Glycolysis / Gluconeogenesis in an organism or community that the file does not name
Subsystem of SRR9205796.asm1 (Gibbons-Lab/2021_microbiome_course_data), a genome-scale metabolic model of an organism or community that the file does not name. It holds 29 reactions and 47 genes.
The model file names no subsystems; reactions are grouped by the subsystem or pathway that their identifiers have in BiGG, VMH, KEGG or MetaCyc, so a group may be only a fragment of its pathway.

reaction | equation | compartment | EC | gene rule | PMID
Alcohol dehydrogenase (ethanol, NADP) | Ethanol + NADP+ ⇌ Acetaldehyde + H+ + NADPH | cytosol | 1.1.1.1, 1.1.1.184, 1.1.1.2, 1.1.1.21, 1.1.1.71 | k141_11_128 or k141_1_190 | -
Enolase | D-Glycerate 2-phosphate ⇌ H2O + Phosphoenolpyruvate | cytosol | 4.2.1.11 | k141_1_6 | -
Pyruvate kinase | ADP + H+ + Phosphoenolpyruvate → ATP + Pyruvate | cytosol | 2.7.1.40 | k141_122_83 or k141_98_57 | -
L-lactate dehydrogenase | L-Lactate + NAD+ ⇌ H+ + NADH + Pyruvate | cytosol | 1.1.1.27 | k141_38_79 | -
Pyruvate dehydrogenase | CoA + NAD+ + Pyruvate → Acetyl-CoA + CO2 + NADH | cytosol | 1.2.1.51, 1.2.4.1, 1.8.1.4, 2.3.1.12 | k141_117_27 or k141_18_29 or (k141_117_27 and k141_18_29) or (k141_117_27 and k141_18_30) or (k141_117_27 and k141_18_29 and k141_18_30) or (k141_126_31 and k141_18_29 and k141_18_30) or (k141_18_27 and k141_18_29 and k141_18_30) | -
Pyruvate-ferredoxin oxidoreductase | CoA + 2 Oxidized ferredoxin + Pyruvate → Acetyl-CoA + CO2 + 2 Reduced ferredoxin + H+ | cytosol | 1.2.7.1, 1.2.7.11 | k141_29_9 or (k141_18_46 and k141_18_47 and k141_18_49 and k141_29_9) | -
Glucose-1-phosphatase | D-Glucose 1-phosphate + H2O → D-Glucose + Phosphate | cytosol | 3.1.3.10 | k141_98_63 | -
Aldose 1-epimerase (glucose) | D-Glucose (glc__bD_c) ⇌ D-Glucose (glc__D_c) | cytosol | - | k141_80_14 or k141_96_171 | -
GalMr_2 | Alpha D-glucose ⇌ D-Glucose | cytosol | - | k141_88_2 | -
Hexokinase (D-glucose:ATP) | ATP + D-Glucose → ADP + D-Glucose 6-phosphate + H+ | cytosol | 2.7.1.1, 2.7.1.2 | k141_113_17 or k141_124_269 or k141_41_57 or k141_86_3 or k141_96_100 | -
Glucose-6-phosphate phosphatase | D-Glucose 6-phosphate + H2O → D-Glucose + Phosphate | cytosol | 3.1.3.58, 3.1.3.9 | k141_112_19 or k141_124_269 | -
Glucose-6-phosphate isomerase | D-Glucose 6-phosphate ⇌ D-Fructose 6-phosphate | cytosol | 5.3.1.9 | k141_124_289 | -
Fructose 6-phosphate aldolase | D-Fructose 6-phosphate ⇌ Dihydroxyacetone + Glyceraldehyde 3-phosphate | cytosol | 4.1.2 | k141_74_3 | -
Fructose-bisphosphate aldolase | D-Fructose 1,6-bisphosphate ⇌ Dihydroxyacetone phosphate + Glyceraldehyde 3-phosphate | cytosol | 4.1.2.13 | k141_74_2 or k141_85_32 | -
Triose-phosphate isomerase | Dihydroxyacetone phosphate ⇌ Glyceraldehyde 3-phosphate | cytosol | 5.3.1.1 | k141_38_95 or k141_85_12 | -
Glyceraldehyde-3-phosphate dehydrogenase | Glyceraldehyde 3-phosphate + NAD+ + Phosphate ⇌ 3-Phospho-D-glyceroyl phosphate + H+ + NADH | cytosol | 1.2.1.12, 1.2.1.59 | k141_113_74 | -
Phosphoglycerate kinase | 3-Phospho-D-glycerate + ATP ⇌ 3-Phospho-D-glyceroyl phosphate + ADP | cytosol | 2.7.2.3 | k141_85_12 | -
Glucose 6 phosphate isomerase | Beta D glucose 6 phosphate ⇌ D-Fructose 6-phosphate | cytosol | 5.3.1.9 | k141_124_289 | -
Phosphofructokinase | ATP + D-Fructose 6-phosphate → ADP + D-Fructose 1,6-bisphosphate + H+ | cytosol | 2.7.1.11 | k141_124_229 or k141_18_25 or k141_98_59 | -
Fructose-bisphosphatase | D-Fructose 1,6-bisphosphate + H2O → D-Fructose 6-phosphate + Phosphate | cytosol | 3.1.3.11 | k141_122_42 or k141_67_45 or k141_98_63 | -
Glucose-6-phosphateisomerase,glycosome | Alpha-D-glucose 6 phosphate ⇌ D-Fructose 6-phosphate | cytosol | - | k141_124_289 | -
Glycine-cleavage complex | Dihydrolipolprotein H2S2X + NAD+ → H+ + Lipoylprotein S2X + NADH | cytosol | 1.8.1.4 | k141_117_27 or k141_126_31 or (k141_117_27 and k141_21_4 and k141_67_129) | -
Glucose-1-phosphate adenylyltransferase | ATP + D-Glucose 1-phosphate + H+ → ADPglucose + Diphosphate | cytosol | 2.7.7.27 | k141_124_181 or k141_8_23 | -
Glucokinase/hexokinase (glc-A) | ATP + Alpha D-glucose → ADP + Alpha-D-glucose 6 phosphate + H+ | cytosol | - | k141_113_17 | -
Phosphoglucomutase | D-Glucose 1-phosphate ⇌ Alpha-D-glucose 6 phosphate | cytosol | 5.4.2.2, 5.4.2.5 | k141_126_37 | -
Phosphoenolpyruvate carboxykinase (GTP) | GTP + Oxaloacetate → CO2 + GDP + Phosphoenolpyruvate | cytosol | 4.1.1.32 | k141_122_31 | -
Phosphoglycerate mutase | D-Glycerate 2-phosphate ⇌ 3-Phospho-D-glycerate | cytosol | 5.4.2.1, 5.4.2.11, 5.4.2.12 | k141_103_23 or k141_36_9 or k141_74_1 | -
1,4-alpha-glucan branching enzyme (glycogen -> bglycogen) | Glycogen C6H10O5 → Branching glycogen | cytosol | 2.4.1.18 | k141_47_459 | -
Glycogen debranching enzyme (bglycogen -> glycogen) | Branching glycogen → Glycogen C6H10O5 | cytosol | 2.4.1.18 | - | -